Organism: Homo sapiens
Category: Metabolic

Reactions
1. NADH + Dihydroxyacetone phosphate + Hydrogen Ion => NAD + Glycerol 3-phosphate; catalysed by Glycerol-3-phosphate dehydrogenase [NAD(+)], cytoplasmic (GPD1)
2. Palmityl-CoA + Glycerol 3-phosphate => Coenzyme A + LPA(16:0/0:0); catalysed by Glycerol-3-phosphate acyltransferase 1, mitochondrial (GPAM)
3. Arachidonyl-CoA + LPA(16:0/0:0) => Coenzyme A + PA(16:0/20:4(5Z,8Z,11Z,14Z)); catalysed by 1-acyl-sn-glycerol-3-phosphate acyltransferase alpha (AGPAT1)
4. Water + PA(16:0/20:4(5Z,8Z,11Z,14Z)) => DG(16:0/20:4(5Z,8Z,11Z,14Z)/0:0) + Phosphate; catalysed by Phosphatidate phosphatase LPIN1 (LPIN1)
5. DG(16:0/20:4(5Z,8Z,11Z,14Z)/0:0) + Docosanoyl-CoA => Coenzyme A + TG(16:0/20:4(5Z,8Z,11Z,14Z)/22:0); catalysed by Diacylglycerol O-acyltransferase 1 (DGAT1)

Linked pathways
Glycolysis via Dihydroxyacetone phosphate

Proteins
1-acyl-sn-glycerol-3-phosphate acyltransferase alpha (AGPAT1, Q99943); Diacylglycerol O-acyltransferase 1 (DGAT1, O75907); Glycerol-3-phosphate acyltransferase 1, mitochondrial (GPAM, Q9HCL2); Glycerol-3-phosphate dehydrogenase [NAD(+)], cytoplasmic (GPD1, P21695); Phosphatidate phosphatase LPIN1 (LPIN1, Q14693)

Metabolites
Arachidonyl-CoA; Coenzyme A; DG(16:0/20:4(5Z,8Z,11Z,14Z)/0:0); Dihydroxyacetone phosphate; Docosanoyl-CoA; Glycerol 3-phosphate; Hydrogen Ion; LPA(16:0/0:0); NAD; NADH; PA(16:0/20:4(5Z,8Z,11Z,14Z)); Palmityl-CoA; Phosphate; TG(16:0/20:4(5Z,8Z,11Z,14Z)/22:0); Water

Description
A triglyceride (TG, triacylglycerol, TAG, or triacylglyceride) is an ester derived from glycerol and three fatty acids. Triglycerides are the main constituents of body fat in humans and other animals, as well as vegetable fat. They are also present in the blood to enable the bidirectional transference of adipose fat and blood glucose from the liver, and are a major component of human skin oils. (Wikipedia) De novo biosynthesis of triglycerides is also known as the phosphatidic acid pathway, and it is mainly associated with the liver and adipose tissue. All membrane-localized enzymes are coloured dark green in the image. First, dihydroxyacetone phosphate (or glycerone phosphate) from glycolysis is used by the cytosolic enzyme glycerol-3-phosphate dehydrogenase [NAD(+)] to synthesize sn-glycerol 3-phosphate. Second, the mitochondrial outer membrane enzyme glycerol-3-phosphate acyltransferase esterifies an acyl-group to the sn-1 position of sn-glycerol 3-phosphate to form 1-acyl-sn-glycerol 3-phosphate (lysophosphatidic acid or LPA). The next three steps are localized to the endoplasmic reticulum membrane. The enzyme 1-acyl-sn-glycerol-3-phosphate acyltransferase converts LPA into phosphatidic acid (1,2-diacyl-sn-glycerol 3-phosphate) by esterifying an acyl-group to the sn-2 position of the glycerol backbone. Next, magnesium-dependent phosphatidate phosphatase catalyzes the conversion of phosphatidic acid into diacylglycerol. Last, the enzyme diacylglycerol O-acyltransferase synthesizes triacylglycerol from diacylglycerol and a fatty acyl-CoA.

References
PMID 18238778, PMID 21873652, PMID 16214399, PMID 8944226, PMID 24549054, PMID 7772607, PMID 14702039, PMID 17974005

Pathway: De Novo Triacylglycerol Biosynthesis TG(16:0/20:4(5Z,8Z,11Z,14Z)/22:0) (SMP0017999, PW018874)